Metabolism of xenobiotics by cytochrome P450 in Gardnerella vaginalis
Subsystem of 2702.518 (emmamglass/bacterialvaginosis_interactions), a genome-scale metabolic model of Gardnerella vaginalis. It holds 20 reactions and 2 genes.
The model file names no subsystems; reactions are grouped by the subsystem or pathway that their identifiers have in BiGG, VMH, KEGG or MetaCyc, so a group may be only a fragment of its pathway.
Identifiers like gvg:HMPREF0421_20841 are KEGG genes, often of other species, which seem to stand in for this genome's matching genes.

reaction | equation | compartment | EC | gene rule | PMID
Trichloroethanol:NAD+ oxidoreductase | Chloral hydrate + NADH + H+ <-> Trichloroethanol + H2O + NAD | cytosol | 1.1.1.1 | gvg:HMPREF0421_20841 | -
glutathione-S-transferase | 2,3-Epoxyaflatoxin B1 + GSH <-> Aflatoxin B1exo-8,9-epoxide-GSH | cytosol | 2.5.1.18 | abs:AZOBR_p1130155 | -
1,1-Dichloroethylene-Epoxide:Glutathione S-(Chloroepoxyethyl)Transferase [2-(S-Glutathionyl)Acetyl-Chloride-Forming] | 2,2-Dichlorooxirane + GSH <-> 2-(S-Glutathionyl)acetyl chloride + H+ + Cl- | cytosol | 2.5.1.18 | abs:AZOBR_p1130155 | -
Trichloroethene:Glutathione S-(1,2-Dichlorovinyl)Transferase | TCE + GSH <-> DCVG + H+ + Cl- | cytosol | 2.5.1.18 | abs:AZOBR_p1130155 | -
2-(S-Glutathionyl)Acetyl-Chloride:Glutathione 2-(S-Glutathionyl)Acetyltransferase | GSH + 2-(S-Glutathionyl)acetyl chloride <-> 2-(S-Glutathionyl)acetyl glutathione + H+ + Cl- | cytosol | 2.5.1.18 | abs:AZOBR_p1130155 | -
Chloroacetyl-Chloride:Glutathione S-Chloroacetyltransferase | Chloroacetyl chloride + GSH <-> S-(2-Chloroacetyl)glutathione + H+ + Cl- | cytosol | 2.5.1.18 | abs:AZOBR_p1130155 | -
1-Nitro-5-Hydroxy-6-Glutathionyl-5,6-Dihydronaphthalene Glutathione-Lyase (Epoxide-Forming) | 1-Nitronaphthalene-5,6-oxide + GSH <-> 1-Nitro-5-hydroxy-6-glutathionyl-5,6-dihydronaphthalene | cytosol | 2.5.1.18 | abs:AZOBR_p1130155 | -
1-Nitro-7-Hydroxy-8-Glutathionyl-7,8-Dihydronaphthalene Glutathione-Lyase (Epoxide-Forming) | 1-Nitronaphthalene-7,8-oxide + GSH <-> 1-Nitro-7-hydroxy-8-glutathionyl-7,8-dihydronaphthalene | cytosol | 2.5.1.18 | abs:AZOBR_p1130155 | -
2,3-Dihydro-2-S-Glutathionyl-3-Hydroxy Bromobenzene Glutathione-Lyase (Epoxide-Forming) | Bromobenzene-2,3-oxide + GSH <-> 2,3-Dihydro-2-S-glutathionyl-3-hydroxy bromobenzene | cytosol | 2.5.1.18 | abs:AZOBR_p1130155 | -
7,8-dihydro-7-hydroxy-8-S-glutathionyl-benzo[a]pyrene hydrolase | Benzo[a]pyrene-cis-7,8-dihydrodiol + GSH <-> 7,8-Dihydro-7-hydroxy-8-S-glutathionyl-benzo[a]pyrene + H2O | cytosol | 2.5.1.18 | abs:AZOBR_p1130155 | -
(1S)-Hydroxy-(2S)-Glutathionyl-1,2-Dihydronaphthalene Glutathione-Lyase (Epoxide-Forming) | (1S,2R)-Naphthalene epoxide + GSH <-> (1S)-Hydroxy-(2S)-glutathionyl-1,2-dihydronaphthalene | cytosol | 2.5.1.18 | abs:AZOBR_p1130155 | -
S-(2,2-Dichloro-1-Hydroxy)Ethyl-Glutathione 2,2-Dichloroacetaldehyde-Lyase (Glutathione-Forming) | 2,2-Dichloroacetaldehyde + GSH <-> S-(2,2-Dichloro-1-hydroxy)ethyl glutathione | cytosol | 2.5.1.18 | abs:AZOBR_p1130155 | -
4,5-Dihydro-4-Hydroxy-5-S-Glutathionyl-Benzo[A]Pyrene Glutathione-Lyase (Epoxide-Forming) | Benzo[a]pyrene-4,5-oxide + GSH <-> 4,5-Dihydro-4-hydroxy-5-S-glutathionyl-benzo[a]pyrene | cytosol | 2.5.1.18 | abs:AZOBR_p1130155 | -
2-Bromoacetaldehyde:Glutathione S-(Formylmethyl)Transferase | 2-Bromoacetaldehyde + GSH <-> HBr + S-(Formylmethyl)glutathione + H+ | cytosol | 2.5.1.18 | abs:AZOBR_p1130155 | -
1,2-Dibromoethane:Glutathione Ethylenetransferase | 1,2-Dibromoethane + GSH <-> Glutathione episulfonium ion + H+ + 2 HBr | cytosol | 2.5.1.18 | abs:AZOBR_p1130155 | -
(1R)-Glutathionyl-(2R)-Hydroxy-1,2-Dihydronaphthalene Glutathione-Lyase (Epoxide-Forming) | GSH + (1S,2R)-Naphthalene epoxide <-> (1R)-Glutathionyl-(2R)-hydroxy-1,2-dihydronaphthalene | cytosol | 2.5.1.18 | abs:AZOBR_p1130155 | -
3,4-Dihydro-3-Hydroxy-4-S-Glutathionyl Bromobenzene Glutathione-Lyase (Epoxide-Forming) | Bromobenzene-3,4-oxide + GSH <-> 3,4-Dihydro-3-hydroxy-4-S-glutathionyl bromobenzene | cytosol | 2.5.1.18 | abs:AZOBR_p1130155 | -
1-Nitro-5-Glutathionyl-6-Hydroxy-5,6-Dihydronaphthalene Glutathione-Lyase (Epoxide-Forming) | GSH + 1-Nitronaphthalene-5,6-oxide <-> 1-Nitro-5-glutathionyl-6-hydroxy-5,6-dihydronaphthalene | cytosol | 2.5.1.18 | abs:AZOBR_p1130155 | -
(1R)-Hydroxy-(2R)-Glutathionyl-1,2-Dihydronaphthalene Glutathione-Lyase (Epoxide-Forming) | (1R,2S)-Naphthalene epoxide + GSH <-> (1R)-Hydroxy-(2R)-glutathionyl-1,2-dihydronaphthalene | cytosol | 2.5.1.18 | abs:AZOBR_p1130155 | -
1-Nitro-7-Glutathionyl-8-Hydroxy-7,8-Dihydronaphthalene Glutathione-Lyase (Epoxide-Forming) | GSH + 1-Nitronaphthalene-7,8-oxide <-> 1-Nitro-7-glutathionyl-8-hydroxy-7,8-dihydronaphthalene | cytosol | 2.5.1.18 | abs:AZOBR_p1130155 | -

Genes: gvg:HMPREF0421_20841, abs:AZOBR_p1130155